iCN718 strain model 470.1867: Intracellular demand
Organism: Acinetobacter baumannii strain 470.1867
8 reactions.

Boundary reactions, cytosol, leaves the system: L-Methionine; protein; RNA c; Cav c; Phospholipid c; Lipids c; Lps c; Biomass: total.